Oxidative phosphorylation in Homo sapiens (part 2 of 3)
Subsystem of 121114_Recon2betaRecon (opencobra/cobratoolbox), a genome-scale metabolic model of Homo sapiens. It holds 10 reactions and 109 genes.

reaction | equation | compartment | EC | gene rule | PMID
(continued) and ATP5MF or NSF and ATP5PB and ATP5PF and ATP5PD and ATP5ME and ATP5MC3 and ATP5MG and ATP5MF or ATP5MG and NSF and ATP5PD and ATP5MF and ATP5PB and ATP5PF and ATP5MC1 and ATP5ME or NSF and ATP5MF and ATP5PB and ATP5PD and ATP5MC1 and ATP5ME and ATP5MG and ATP5PF or NSF and ATP5MF and ATP5PB and ATP5PD and ATP5ME and ATP5MG and ATP5PF and ATP5MC3 or ATP5MG and NSF and ATP5PD and ATP5PF and ATP5MC2 and ATP5MF and ATP5ME and ATP5PB or ATP5MG and NSF and ATP5MC1 and ATP5MF and ATP5PB and ATP5PD and ATP5PF and ATP5ME or ATP5MG and ATP5MC2 and NSF and ATP5PD and ATP5PF and ATP5MF and ATP5ME and ATP5PB or NSF and ATP5PB and ATP5PD and ATP5PF and ATP5ME and ATP5MG and ATP5MC2 and ATP5MF or ATP5MG and NSF and ATP5PD and ATP5MF and ATP5PF and ATP5MC2 and ATP5PB and ATP5ME or ATP5MC3 and NSF and ATP5PD and ATP5ME and ATP5PB and ATP5MG and ATP5MF and ATP5PF or ATP5MG and ATP5MC2 and NSF and ATP5PD and ATP5MF and ATP5PF and ATP5PB and ATP5ME or NSF and ATP5PB and ATP5PD and ATP5ME and ATP5MG and ATP5MF and ATP5MC3 and ATP5PF or ATP5MC2 and NSF and ATP5PB and ATP5PD and ATP5PF and ATP5ME and ATP5MG and ATP5MF or ATP5MG and NSF and ATP5PD and ATP5MF and ATP5PF and ATP5MC3 and ATP5ME and ATP5PB or NSF and ATP5PB and ATP5PD and ATP5ME and ATP5MG and ATP5PF and ATP5MC3 and ATP5MF or ATP5MG and NSF and ATP5PD and ATP5MF and ATP5PB and ATP5PF and ATP5ME and ATP5MC3 or ATP5MG and NSF and ATP5PD and ATP5MF and ATP5PB and ATP5PF and ATP5ME and ATP5MC3 or ATP5MC3 and NSF and ATP5PB and ATP5PD and ATP5ME and ATP5MG and ATP5PF and ATP5MF or ATP5MC3 and ATP5MG and NSF and ATP5PD and ATP5MF and ATP5PB and ATP5PF and ATP5ME or NSF and ATP5PB and ATP5PD and ATP5MC1 and ATP5ME and ATP5MG and ATP5MF and ATP5PF or ATP5MG and NSF and ATP5PD and ATP5MF and ATP5MC3 and ATP5PF and ATP5ME and ATP5PB or NSF and ATP5PD and ATP5PF and ATP5ME and ATP5MC3 and ATP5PB and ATP5MG and ATP5MF or ATP5MG and NSF and ATP5PD and ATP5MF and ATP5PB and ATP5MC3 and ATP5PF and ATP5ME or ATP5MG and NSF and ATP5PD and ATP5PF and ATP5MF and ATP5ME and ATP5MC3 and ATP5PB or NSF and ATP5PB and ATP5PD and ATP5ME and ATP5MC3 and ATP5MG and ATP5MF and ATP5PF or ATP5MG and ATP5MC2 and NSF and ATP5PD and ATP5PB and ATP5PF and ATP5MF and ATP5ME or NSF and ATP5PF and ATP5PB and ATP5PD and ATP5MC1 and ATP5ME and ATP5MG and ATP5MF or ATP5MC3 and NSF and ATP5PD and ATP5PF and ATP5ME and ATP5PB and ATP5MG and ATP5MF or ATP5MG and ATP5MC2 and NSF and ATP5PD and ATP5MF and ATP5PF and ATP5ME and ATP5PB or ATP5MG and NSF and ATP5PD and ATP5PB and ATP5MF and ATP5MC3 and ATP5PF and ATP5ME or ATP5MG and NSF and ATP5PD and ATP5MF and ATP5PB and ATP5PF and ATP5MC3 and ATP5ME or NSF and ATP5PB and ATP5PD and ATP5PF and ATP5ME and ATP5MG and ATP5MC2 and ATP5MF or ATP5MG and NSF and ATP5PD and ATP5PB and ATP5MF and ATP5MC2 and ATP5PF and ATP5ME or ATP5MC3 and ATP5MG and NSF and ATP5PD and ATP5MF and ATP5PF and ATP5ME and ATP5PB or NSF and ATP5MF and ATP5PD and ATP5ME and ATP5PB and ATP5MG and ATP5MC2 and ATP5PF or NSF and ATP5PB and ATP5PD and ATP5PF and ATP5MC1 and ATP5ME and ATP5MG and ATP5MF or ATP5MC2 and NSF and ATP5MF and ATP5PB and ATP5PD and ATP5ME and ATP5MG and ATP5PF or ATP5MC3 and ATP5MG and NSF and ATP5PD and ATP5PB and ATP5PF and ATP5MF and ATP5ME or ATP5MC3 and ATP5MG and NSF and ATP5PD and ATP5MF and ATP5PF and ATP5ME and ATP5PB or ATP5MG and NSF and ATP5PD and ATP5PB and ATP5MF and ATP5MC1 and ATP5PF and ATP5ME or ATP5MG and NSF and ATP5PD and ATP5MF and ATP5MC2 and ATP5PB and ATP5PF and ATP5ME or ATP5MG and NSF and ATP5MC1 and ATP5PD and ATP5PB and ATP5MF and ATP5PF and ATP5ME or ATP5MC3 and ATP5MG and NSF and ATP5PD and ATP5MF and ATP5PB and ATP5PF and ATP5ME or ATP5MG and NSF and ATP5MC1 and ATP5PD and ATP5MF and ATP5PB and ATP5PF and ATP5ME or ATP5MG and NSF and ATP5PD and ATP5MF and ATP5PB and ATP5PF and ATP5MC1 and ATP5ME or ATP5MG and NSF and ATP5PD and ATP5MF and ATP5PF and ATP5ME and ATP5MC3 and ATP5PB or ATP5MC2 and NSF and ATP5PB and ATP5PD and ATP5PF and ATP5ME and ATP5MG and ATP5MF or ATP5MG and NSF and ATP5MC1 and ATP5PD and ATP5PB and ATP5MF and ATP5PF and ATP5ME or NSF and ATP5MF and ATP5PB and ATP5PD and ATP5ME and ATP5MC3 and ATP5MG and ATP5PF or NSF and ATP5PB and ATP5PD and ATP5ME and ATP5MC3 and ATP5MG and ATP5PF and ATP5MF or ATP5MG and NSF and ATP5MC1 and ATP5PB and ATP5PD and ATP5PF and ATP5MF and ATP5ME or ATP5MC3 and ATP5MG and NSF and ATP5PD and ATP5PB and ATP5PF and ATP5MF and ATP5ME or ATP5MG and NSF and ATP5PD and ATP5MF and ATP5PF and ATP5MC1 and ATP5ME and ATP5PB or ATP5MG and NSF and ATP5MC1 and ATP5PB and ATP5MF and ATP5PD and ATP5PF and ATP5ME or ATP5MC3 and NSF and ATP5MF and ATP5PD and ATP5PF and ATP5ME and ATP5PB and ATP5MG or ATP5MG and NSF and ATP5PD and ATP5PB and ATP5PF and ATP5MF and ATP5MC3 and ATP5ME or ATP5MG and NSF and ATP5PD and ATP5MF and ATP5PF and ATP5MC1 and ATP5ME and ATP5PB or ATP5MG and NSF and ATP5PD and ATP5PB and ATP5MF and ATP5PF and ATP5ME and ATP5MC3 or ATP5MG and NSF and ATP5PD and ATP5MF and ATP5MC2 and ATP5PF and ATP5ME and ATP5PB or NSF and ATP5PB and ATP5PD and ATP5ME and ATP5MG and ATP5MC2 and ATP5MF and ATP5PF or NSF and ATP5MF and ATP5PB and ATP5PD and ATP5PF and ATP5ME and ATP5MG and ATP5MC3 or ATP5MG and NSF and ATP5PD and ATP5PB and ATP5MF and ATP5MC2 and ATP5PF and ATP5ME or ATP5MC2 and NSF and ATP5MF and ATP5PB and ATP5PD and ATP5PF and ATP5ME and ATP5MG or NSF and ATP5MF and ATP5PB and ATP5PD and ATP5MC1 and ATP5ME and ATP5MG and ATP5PF or NSF and ATP5MF and ATP5PF and ATP5PD and ATP5ME and ATP5PB and ATP5MG and ATP5MC2 or ATP5MG and NSF and ATP5MC1 and ATP5PD and ATP5MF and ATP5PF and ATP5ME and ATP5PB or ATP5MG and NSF and ATP5MC1 and ATP5PD and ATP5PF and ATP5MF and ATP5ME and ATP5PB or ATP5MG and NSF and ATP5PD and ATP5PF and ATP5MF and ATP5MC1 and ATP5ME and ATP5PB or ATP5MG and NSF and ATP5PD and ATP5MF and ATP5MC1 and ATP5PF and ATP5ME and ATP5PB or ATP5MG and NSF and ATP5MC1 and ATP5PD and ATP5PF and ATP5MF and ATP5ME and ATP5PB or ATP5MC2 and NSF and ATP5PD and ATP5ME and ATP5PB and ATP5MG and ATP5PF and ATP5MF or ATP5MG and NSF and ATP5PD and ATP5MF and ATP5PB and ATP5MC1 and ATP5PF and ATP5ME or NSF and ATP5PD and ATP5ME and ATP5MC3 and ATP5PB and ATP5MG and ATP5MF and ATP5PF or ATP5MG and NSF and ATP5PD and ATP5MF and ATP5PB and ATP5PF and ATP5MC3 and ATP5ME or ATP5MG and ATP5MC2 and NSF and ATP5PD and ATP5PB and ATP5MF and ATP5PF and ATP5ME or ATP5MG and NSF and ATP5PD and ATP5PB and ATP5MF and ATP5PF and ATP5MC3 and ATP5ME or ATP5MG and NSF and ATP5PD and ATP5PF and ATP5MF and ATP5MC3 and ATP5ME and ATP5PB or ATP5MG and ATP5MC2 and NSF and ATP5PD and ATP5MF and ATP5PB and ATP5PF and ATP5ME or ATP5MC3 and NSF and ATP5MF and ATP5PB and ATP5PD and ATP5PF and ATP5ME and ATP5MG or ATP5MG and NSF and ATP5PD and ATP5PB and ATP5PF and ATP5MF and ATP5ME and ATP5MC3 or ATP5MC3 and NSF and ATP5PB and ATP5PD and ATP5ME and ATP5MG and ATP5MF and ATP5PF or ATP5MC3 and ATP5MG and NSF and ATP5PD and ATP5MF and ATP5PB and ATP5PF and ATP5ME or ATP5MC2 and NSF and ATP5PD and ATP5ME and ATP5PB and ATP5MG and ATP5MF and ATP5PF or NSF and ATP5PB and ATP5PD and ATP5MC1 and ATP5ME and ATP5MG and ATP5PF and ATP5MF or NSF and ATP5MF and ATP5PD and ATP5ME and ATP5MC3 and ATP5PB and ATP5MG and ATP5PF or ATP5MG and NSF and ATP5PD and ATP5MC2 and ATP5MF and ATP5PF and ATP5ME and ATP5PB or NSF and ATP5PF and ATP5PB and ATP5PD and ATP5ME and ATP5MG and ATP5MC3 and ATP5MF or ATP5MG and NSF and ATP5PD and ATP5PB and ATP5PF and ATP5MC2 and ATP5MF and ATP5ME or ATP5MC3 and ATP5MG and NSF and ATP5PD and ATP5MF and ATP5PF and ATP5ME and ATP5PB or ATP5MG and NSF and ATP5MC1 and ATP5MF and ATP5PB and ATP5PD and ATP5PF and ATP5ME or ATP5MC3 and ATP5MG and NSF and ATP5PD and ATP5MF and ATP5PF and ATP5ME and ATP5PB or ATP5MC3 and NSF and ATP5MF and ATP5PD and ATP5ME and ATP5PB and ATP5MG and ATP5PF or ATP5MG and ATP5MC2 and NSF and ATP5PD and ATP5PB and ATP5MF and ATP5PF and ATP5ME or NSF and ATP5MF and ATP5PD and ATP5ME and ATP5MC3 and ATP5PB and ATP5MG and ATP5PF or NSF and ATP5MF and ATP5PD and ATP5MC1 and ATP5ME and ATP5PB and ATP5MG and ATP5PF or NSF and ATP5MF and ATP5PD and ATP5MC1 and ATP5ME and ATP5PB and ATP5MG and ATP5PF or NSF and ATP5PB and ATP5PD and ATP5ME and ATP5MG and ATP5MF and ATP5MC3 and ATP5PF or ATP5MG and NSF and ATP5PD and ATP5MF and ATP5PF and ATP5PB and ATP5ME and ATP5MC3 or ATP5MG and NSF and ATP5PD and ATP5MF and ATP5PB and ATP5PF and ATP5ME and ATP5MC3 or ATP5MG and NSF and ATP5PD and ATP5PB and ATP5MF and ATP5PF and ATP5ME and ATP5MC3 or NSF and ATP5PB and ATP5PD and ATP5MC1 and ATP5ME and ATP5MG and ATP5MF and ATP5PF or ATP5MG and NSF and ATP5MC1 and ATP5PD and ATP5PB and ATP5PF and ATP5MF and ATP5ME or ATP5MC2 and NSF and ATP5MF and ATP5PD and ATP5ME and ATP5PB and ATP5MG and ATP5PF or NSF and ATP5PB and ATP5PD and ATP5ME and ATP5MC3 and ATP5MG and ATP5MF and ATP5PF or ATP5MG and NSF and ATP5PD and ATP5PF and ATP5MF and ATP5PB and ATP5MC1 and ATP5ME or NSF and ATP5PB and ATP5PD and ATP5PF and ATP5ME and ATP5MC3 and ATP5MG and ATP5MF or NSF and ATP5PD and ATP5ME and ATP5PB and ATP5MG and ATP5MC2 and ATP5MF and ATP5PF or NSF and ATP5MF and ATP5PB and ATP5PD and ATP5ME and ATP5MG and ATP5PF and ATP5MC3 or ATP5MG and ATP5MC2 and NSF and ATP5PD and ATP5MF and ATP5PF and ATP5ME and ATP5PB or ATP5MG and NSF and ATP5PD and ATP5PF and ATP5MF and ATP5MC2 and ATP5ME and ATP5PB or NSF and ATP5PB and ATP5PD and ATP5MC1 and ATP5ME and ATP5MG and ATP5MF and ATP5PF or NSF and ATP5MF and ATP5PB and ATP5PD and ATP5PF and ATP5ME and ATP5MG and ATP5MC2 or ATP5MG and NSF and ATP5PD and ATP5MF and ATP5PB and ATP5MC3 and ATP5PF and ATP5ME or ATP5MC3 and NSF and ATP5PD and ATP5PF and ATP5ME and ATP5PB and ATP5MG and ATP5MF or NSF and ATP5MF and ATP5PB and ATP5PD and ATP5PF and ATP5ME and ATP5MC3 and ATP5MG or NSF and ATP5MF and ATP5PD and ATP5ME and ATP5PB and ATP5MG and ATP5MC2 and ATP5PF or ATP5MG and NSF and ATP5MC1 and ATP5MF and ATP5PD and ATP5PF and ATP5ME and ATP5PB or ATP5MG and ATP5MC2 and NSF and ATP5PD and ATP5MF and ATP5PB and ATP5PF and ATP5ME or ATP5MG and NSF and ATP5PD and ATP5PB and ATP5MF and ATP5MC3 and ATP5PF and ATP5ME or ATP5MG and ATP5MC2 and NSF and ATP5PD and ATP5PB and ATP5PF and ATP5MF and ATP5ME or ATP5MC3 and NSF and ATP5PB and ATP5PD and ATP5ME and ATP5MG and ATP5MF and ATP5PF or ATP5MG and NSF and ATP5MC1 and ATP5PD and ATP5PB and ATP5MF and ATP5PF and ATP5ME or ATP5MG and NSF and ATP5MC1 and ATP5PD and ATP5MF and ATP5PB and ATP5PF and ATP5ME or ATP5MG and NSF and ATP5MC1 and ATP5PB and ATP5MF and ATP5PD and ATP5PF and ATP5ME or ATP5MG and NSF and ATP5PD and ATP5PB and ATP5MC2 and ATP5PF and ATP5MF and ATP5ME or NSF and ATP5PB and ATP5PF and ATP5PD and ATP5ME and ATP5MG and ATP5MC2 and ATP5MF or ATP5MC3 and ATP5MG and NSF and ATP5PD and ATP5MF and ATP5PF and ATP5ME and ATP5PB or ATP5MC3 and ATP5MG and NSF and ATP5PD and ATP5PB and ATP5MF and ATP5PF and ATP5ME or ATP5MG and NSF and ATP5PD and ATP5PF and ATP5PB and ATP5MF and ATP5ME and ATP5MC3 or ATP5MC2 and NSF and ATP5PF and ATP5PB and ATP5PD and ATP5ME and ATP5MG and ATP5MF or NSF and ATP5MF and ATP5PD and ATP5MC1 and ATP5ME and ATP5PB and ATP5MG and ATP5PF or ATP5MG and NSF and ATP5MC1 and ATP5MF and ATP5PF and ATP5PB and ATP5PD and ATP5ME or NSF and ATP5PF and ATP5PB and ATP5PD and ATP5ME and ATP5MG and ATP5MC2 and ATP5MF or ATP5MG and NSF and ATP5MC1 and ATP5PD and ATP5MF and ATP5PF and ATP5ME and ATP5PB or ATP5MG and NSF and ATP5PD and ATP5PF and ATP5PB and ATP5MF and ATP5MC1 and ATP5ME or ATP5MG and NSF and ATP5MC1 and ATP5PD and ATP5MF and ATP5PB and ATP5PF and ATP5ME or ATP5MC3 and ATP5MG and NSF and ATP5PD and ATP5MF and ATP5PF and ATP5ME and ATP5PB or ATP5MC3 and ATP5MG and NSF and ATP5PD and ATP5PB and ATP5MF and ATP5PF and ATP5ME or ATP5MG and NSF and ATP5PD and ATP5PF and ATP5MF and ATP5MC3 and ATP5ME and ATP5PB or NSF and ATP5PB and ATP5PD and ATP5ME and ATP5MC3 and ATP5MG and ATP5MF and ATP5PF or ATP5MG and NSF and ATP5PD and ATP5MF and ATP5MC2 and ATP5PF and ATP5ME and ATP5PB or ATP5MG and NSF and ATP5MC1 and ATP5PD and ATP5MF and ATP5PB and ATP5PF and ATP5ME or ATP5MG and NSF and ATP5MC1 and ATP5PB and ATP5PD and ATP5MF and ATP5PF and ATP5ME or ATP5MG and NSF and ATP5PD and ATP5MF and ATP5PF and ATP5ME and ATP5MC3 and ATP5PB or ATP5MC3 and ATP5MG and NSF and ATP5PD and ATP5MF and ATP5PF and ATP5ME and ATP5PB or ATP5MC2 and NSF and ATP5MF and ATP5PB and ATP5PD and ATP5ME and ATP5MG and ATP5PF or NSF and ATP5PD and ATP5ME and ATP5PB and ATP5MG and ATP5MC2 and ATP5PF and ATP5MF or ATP5MG and NSF and ATP5PD and ATP5MF and ATP5PF and ATP5MC1 and ATP5ME and ATP5PB or ATP5MG and NSF and ATP5MC1 and ATP5PD and ATP5MF and ATP5PF and ATP5ME and ATP5PB or ATP5MG and NSF and ATP5PD and ATP5MF and ATP5PF and ATP5ME and ATP5MC3 and ATP5PB or ATP5MG and NSF and ATP5PD and ATP5MC2 and ATP5PB and ATP5MF and ATP5PF and ATP5ME or ATP5MC3 and NSF and ATP5PB and ATP5PF and ATP5PD and ATP5ME and ATP5MG and ATP5MF or ATP5MG and NSF and ATP5MC1 and ATP5PD and ATP5MF and ATP5PF and ATP5ME and ATP5PB or ATP5MC3 and NSF and ATP5PB and ATP5PD and ATP5PF and ATP5ME and ATP5MG and ATP5MF or ATP5MC2 and NSF and ATP5PD and ATP5ME and ATP5PB and ATP5MG and ATP5PF and ATP5MF or ATP5MG and NSF and ATP5PD and ATP5MF and ATP5PB and ATP5PF and ATP5ME and ATP5MC3 or ATP5MG and NSF and ATP5PD and ATP5MF and ATP5MC2 and ATP5PF and ATP5ME and ATP5PB or ATP5MG and ATP5MC2 and NSF and ATP5PD and ATP5MF and ATP5PF and ATP5ME and ATP5PB or ATP5MG and NSF and ATP5PD and ATP5MF and ATP5PB and ATP5PF and ATP5MC1 and ATP5ME or NSF and ATP5PB and ATP5PD and ATP5PF and ATP5ME and ATP5MG and ATP5MF and ATP5MC3 or ATP5MG and NSF and ATP5PD and ATP5PB and ATP5MF and ATP5PF and ATP5ME and ATP5MC3 or ATP5MC2 and NSF and ATP5PF and ATP5PD and ATP5ME and ATP5PB and ATP5MG and ATP5MF or NSF and ATP5PB and ATP5PD and ATP5ME and ATP5MC3 and ATP5MG and ATP5PF and ATP5MF or ATP5MG and ATP5MC2 and NSF and ATP5PD and ATP5PB and ATP5MF and ATP5PF and ATP5ME or ATP5MG and ATP5MC2 and NSF and ATP5PD and ATP5MF and ATP5PB and ATP5PF and ATP5ME or ATP5MG and NSF and ATP5PD and ATP5PF and ATP5MF and ATP5MC1 and ATP5ME and ATP5PB or ATP5MG and NSF and ATP5MC1 and ATP5PD and ATP5MF and ATP5PF and ATP5ME and ATP5PB or ATP5MG and NSF and ATP5MC1 and ATP5MF and ATP5PB and ATP5PD and ATP5PF and ATP5ME or NSF and ATP5PB and ATP5PD and ATP5ME and ATP5MG and ATP5PF and ATP5MC3 and ATP5MF or ATP5MG and NSF and ATP5MC1 and ATP5PD and ATP5MF and ATP5PB and ATP5PF and ATP5ME or NSF and ATP5PD and ATP5ME and ATP5PB and ATP5MG and ATP5MC2 and ATP5PF and ATP5MF or ATP5MC3 and ATP5MG and NSF and ATP5PD and ATP5PF and ATP5PB and ATP5MF and ATP5ME or ATP5MG and NSF and ATP5MC1 and ATP5PB and ATP5MF and ATP5PD and ATP5PF and ATP5ME or NSF and ATP5PB and ATP5PD and ATP5PF and ATP5ME and ATP5MC3 and ATP5MG and ATP5MF or NSF and ATP5PF and ATP5PB and ATP5PD and ATP5MC1 and ATP5ME and ATP5MG and ATP5MF or ATP5MG and NSF and ATP5PD and ATP5MF and ATP5PB and ATP5PF and ATP5MC2 and ATP5ME or ATP5MG and NSF and ATP5PD and ATP5PF and ATP5MF and ATP5PB and ATP5MC3 and ATP5ME or ATP5MG and NSF and ATP5PD and ATP5MF and ATP5PB and ATP5PF and ATP5MC3 and ATP5ME or NSF and ATP5PD and ATP5PF and ATP5ME and ATP5PB and ATP5MG and ATP5MF and ATP5MC3 or NSF and ATP5MF and ATP5PD and ATP5ME and ATP5PB and ATP5MG and ATP5MC2 and ATP5PF or NSF and ATP5MF and ATP5PF and ATP5PB and ATP5PD and ATP5ME and ATP5MG and ATP5MC3 or NSF and ATP5PB and ATP5PD and ATP5ME and ATP5MG and ATP5MC2 and ATP5PF and ATP5MF or ATP5MC2 and NSF and ATP5MF and ATP5PB and ATP5PD and ATP5ME and ATP5MG and ATP5PF or ATP5MC3 and NSF and ATP5PB and ATP5PF and ATP5PD and ATP5ME and ATP5MG and ATP5MF or NSF and ATP5PB and ATP5PD and ATP5MC1 and ATP5ME and ATP5MG and ATP5MF and ATP5PF or ATP5MG and NSF and ATP5PD and ATP5PB and ATP5PF and ATP5MF and ATP5MC1 and ATP5ME or NSF and ATP5PB and ATP5PD and ATP5ME and ATP5MG and ATP5MC2 and ATP5MF and ATP5PF or NSF and ATP5MF and ATP5PB and ATP5PD and ATP5MC1 and ATP5ME and ATP5MG and ATP5PF or ATP5MG and NSF and ATP5PD and ATP5MF and ATP5PF and ATP5MC3 and ATP5ME and ATP5PB or NSF and ATP5PD and ATP5ME and ATP5PB and ATP5MG and ATP5MC2 and ATP5MF and ATP5PF or ATP5MG and NSF and ATP5PD and ATP5PB and ATP5PF and ATP5MF and ATP5MC1 and ATP5ME or ATP5MG and NSF and ATP5MC1 and ATP5MF and ATP5PB and ATP5PD and ATP5PF and ATP5ME or NSF and ATP5MF and ATP5PB and ATP5PD and ATP5ME and ATP5MG and ATP5PF and ATP5MC3 or NSF and ATP5PB and ATP5PD and ATP5MC1 and ATP5ME and ATP5MG and ATP5MF and ATP5PF or ATP5MG and NSF and ATP5MC1 and ATP5MF and ATP5PF and ATP5PD and ATP5ME and ATP5PB or ATP5MG and NSF and ATP5PD and ATP5PB and ATP5MC2 and ATP5MF and ATP5PF and ATP5ME or NSF and ATP5PB and ATP5PD and ATP5PF and ATP5ME and ATP5MG and ATP5MF and ATP5MC3 or ATP5MC2 and NSF and ATP5PF and ATP5PD and ATP5ME and ATP5PB and ATP5MG and ATP5MF or ATP5MG and NSF and ATP5MC1 and ATP5MF and ATP5PB and ATP5PD and ATP5PF and ATP5ME or NSF and ATP5PB and ATP5PD and ATP5ME and ATP5MC3 and ATP5MG and ATP5MF and ATP5PF or NSF and ATP5PB and ATP5PD and ATP5MC1 and ATP5ME and ATP5MG and ATP5PF and ATP5MF or ATP5MG and NSF and ATP5PD and ATP5MF and ATP5PF and ATP5ME and ATP5MC3 and ATP5PB or ATP5MG and NSF and ATP5PD and ATP5MC2 and ATP5MF and ATP5PF and ATP5ME and ATP5PB or ATP5MG and NSF and ATP5MC1 and ATP5PD and ATP5MF and ATP5PF and ATP5ME and ATP5PB or NSF and ATP5PB and ATP5PD and ATP5ME and ATP5MG and ATP5MC2 and ATP5MF and ATP5PF or NSF and ATP5MF and ATP5PF and ATP5PD and ATP5ME and ATP5MC3 and ATP5PB and ATP5MG or ATP5MC3 and NSF and ATP5PF and ATP5PB and ATP5PD and ATP5ME and ATP5MG and ATP5MF or NSF and ATP5PB and ATP5PD and ATP5ME and ATP5MG and ATP5PF and ATP5MC3 and ATP5MF or ATP5MC3 and NSF and ATP5PD and ATP5ME and ATP5PB and ATP5MG and ATP5PF and ATP5MF or ATP5MG and NSF and ATP5MC1 and ATP5PD and ATP5MF and ATP5PB and ATP5PF and ATP5ME or ATP5MG and ATP5MC2 and NSF and ATP5PD and ATP5PB and ATP5MF and ATP5PF and ATP5ME or ATP5MG and ATP5MC2 and NSF and ATP5PD and ATP5MF and ATP5PF and ATP5ME and ATP5PB or ATP5MC2 and NSF and ATP5PB and ATP5PD and ATP5ME and ATP5MG and ATP5PF and ATP5MF or NSF and ATP5MF and ATP5PF and ATP5PD and ATP5MC1 and ATP5ME and ATP5PB and ATP5MG or ATP5MG and NSF and ATP5PD and ATP5MF and ATP5PF and ATP5MC3 and ATP5ME and ATP5PB or ATP5MG and ATP5MC2 and NSF and ATP5PD and ATP5MF and ATP5PB and ATP5PF and ATP5ME or ATP5MG and ATP5MC2 and NSF and ATP5PD and ATP5PB and ATP5PF and ATP5MF and ATP5ME or ATP5MC3 and ATP5MG and NSF and ATP5PD and ATP5PB and ATP5MF and ATP5PF and ATP5ME or ATP5MC3 and NSF and ATP5MF and ATP5PB and ATP5PD and ATP5ME and ATP5MG and ATP5PF or NSF and ATP5PB and ATP5PD and ATP5ME and ATP5MC3 and ATP5MG and ATP5PF and ATP5MF or NSF and ATP5PF and ATP5PD and ATP5ME and ATP5PB and ATP5MG and ATP5MC3 and ATP5MF or ATP5MC2 and NSF and ATP5PD and ATP5PF and ATP5ME and ATP5PB and ATP5MG and ATP5MF or ATP5MG and NSF and ATP5PD and ATP5MF and ATP5PB and ATP5PF and ATP5MC3 and ATP5ME or NSF and ATP5MF and ATP5PB and ATP5PF and ATP5PD and ATP5ME and ATP5MG and ATP5MC3 or NSF and ATP5PD and ATP5ME and ATP5PB and ATP5MG and ATP5PF and ATP5MC3 and ATP5MF or ATP5MG and NSF and ATP5PD and ATP5MF and ATP5PB and ATP5MC1 and ATP5PF and ATP5ME or ATP5MC2 and NSF and ATP5MF and ATP5PB and ATP5PD and ATP5ME and ATP5MG and ATP5PF or ATP5MG and NSF and ATP5PD and ATP5PB and ATP5MF and ATP5PF and ATP5ME and ATP5MC3 or NSF and ATP5MF and ATP5PB and ATP5PD and ATP5ME and ATP5MG and ATP5MC2 and ATP5PF or NSF and ATP5PB and ATP5PD and ATP5ME and ATP5MG and ATP5MC3 and ATP5MF and ATP5PF or ATP5MG and NSF and ATP5PD and ATP5MF and ATP5MC2 and ATP5PB and ATP5PF and ATP5ME or ATP5MG and NSF and ATP5PD and ATP5PF and ATP5MF and ATP5MC1 and ATP5ME and ATP5PB or ATP5MG and NSF and ATP5MC1 and ATP5PD and ATP5PF and ATP5MF and ATP5PB and ATP5ME or NSF and ATP5MF and ATP5PD and ATP5PF and ATP5ME and ATP5MC3 and ATP5PB and ATP5MG or ATP5MG and NSF and ATP5MC1 and ATP5PD and ATP5MF and ATP5PB and ATP5PF and ATP5ME or ATP5MG and NSF and ATP5PD and ATP5MF and ATP5PB and ATP5PF and ATP5ME and ATP5MC3 or NSF and ATP5PD and ATP5PF and ATP5ME and ATP5PB and ATP5MG and ATP5MC2 and ATP5MF or ATP5MC2 and NSF and ATP5MF and ATP5PD and ATP5ME and ATP5PB and ATP5MG and ATP5PF or ATP5MG and NSF and ATP5MC1 and ATP5MF and ATP5PB and ATP5PD and ATP5PF and ATP5ME or ATP5MC3 and NSF and ATP5PB and ATP5PD and ATP5ME and ATP5MG and ATP5PF and ATP5MF or ATP5MG and NSF and ATP5PD and ATP5PB and ATP5MF and ATP5PF and ATP5ME and ATP5MC3 or ATP5MG and NSF and ATP5PD and ATP5MF and ATP5MC1 and ATP5PF and ATP5ME and ATP5PB or ATP5MG and ATP5MC2 and NSF and ATP5PD and ATP5MF and ATP5PB and ATP5PF and ATP5ME or ATP5MG and NSF and ATP5PD and ATP5MF and ATP5PF and ATP5ME and ATP5MC3 and ATP5PB or ATP5MC2 and NSF and ATP5PB and ATP5PD and ATP5ME and ATP5MG and ATP5MF and ATP5PF or ATP5MC3 and NSF and ATP5PB and ATP5PD and ATP5ME and ATP5MG and ATP5MF and ATP5PF or ATP5MC3 and NSF and ATP5MF and ATP5PD and ATP5ME and ATP5PB and ATP5MG and ATP5PF or ATP5MG and NSF and ATP5MC1 and ATP5PF and ATP5MF and ATP5PB and ATP5PD and ATP5ME or ATP5MG and NSF and ATP5MC1 and ATP5MF and ATP5PD and ATP5PF and ATP5ME and ATP5PB or NSF and ATP5MF and ATP5PF and ATP5PB and ATP5PD and ATP5ME and ATP5MC3 and ATP5MG or ATP5MG and NSF and ATP5MC1 and ATP5PD and ATP5PB and ATP5PF and ATP5MF and ATP5ME or NSF and ATP5PF and ATP5PB and ATP5PD and ATP5ME and ATP5MC3 and ATP5MG and ATP5MF or ATP5MG and NSF and ATP5PD and ATP5MC2 and ATP5PB and ATP5PF and ATP5MF and ATP5ME or ATP5MG and NSF and ATP5PD and ATP5MF and ATP5PB and ATP5PF and ATP5ME and ATP5MC3 or ATP5MC3 and NSF and ATP5MF and ATP5PB and ATP5PD and ATP5PF and ATP5ME and ATP5MG or NSF and ATP5MF and ATP5PB and ATP5PF and ATP5PD and ATP5ME and ATP5MC3 and ATP5MG or ATP5MG and NSF and ATP5PD and ATP5MF and ATP5PB and ATP5PF and ATP5MC3 and ATP5ME or ATP5MC3 and ATP5MG and NSF and ATP5PD and ATP5PF and ATP5MF and ATP5ME and ATP5PB or ATP5MG and NSF and ATP5PD and ATP5PB and ATP5PF and ATP5MF and ATP5MC1 and ATP5ME or NSF and ATP5MF and ATP5PB and ATP5PD and ATP5ME and ATP5MG and ATP5PF and ATP5MC3 or ATP5MG and NSF and ATP5MC1 and ATP5PD and ATP5PB and ATP5PF and ATP5MF and ATP5ME or NSF and ATP5PB and ATP5PD and ATP5PF and ATP5ME and ATP5MG and ATP5MC2 and ATP5MF or NSF and ATP5PD and ATP5PF and ATP5MC1 and ATP5ME and ATP5PB and ATP5MG and ATP5MF or NSF and ATP5PD and ATP5ME and ATP5PB and ATP5MG and ATP5MC2 and ATP5MF and ATP5PF or ATP5MC2 and NSF and ATP5PB and ATP5PD and ATP5ME and ATP5MG and ATP5MF and ATP5PF or ATP5MC3 and ATP5MG and NSF and ATP5PD and ATP5MF and ATP5PF and ATP5ME and ATP5PB or ATP5MG and NSF and ATP5MC1 and ATP5PB and ATP5PF and ATP5MF and ATP5PD and ATP5ME or ATP5MG and NSF and ATP5MC1 and ATP5PD and ATP5MF and ATP5PB and ATP5PF and ATP5ME or ATP5MG and NSF and ATP5PD and ATP5PB and ATP5PF and ATP5MF and ATP5MC3 and ATP5ME or NSF and ATP5PB and ATP5PD and ATP5ME and ATP5MG and ATP5MC2 and ATP5PF and ATP5MF or ATP5MG and NSF and ATP5PD and ATP5MF and ATP5MC2 and ATP5PF and ATP5ME and ATP5PB or NSF and ATP5MF and ATP5PB and ATP5PD and ATP5ME and ATP5MC3 and ATP5MG and ATP5PF or NSF and ATP5MF and ATP5PD and ATP5ME and ATP5MC3 and ATP5PB and ATP5MG and ATP5PF or NSF and ATP5MF and ATP5PF and ATP5PD and ATP5ME and ATP5PB and ATP5MG and ATP5MC3 or ATP5MG and NSF and ATP5PD and ATP5PB and ATP5PF and ATP5MF and ATP5MC2 and ATP5ME or ATP5MC3 and NSF and ATP5PD and ATP5ME and ATP5PB and ATP5MG and ATP5MF and ATP5PF or ATP5MG and ATP5MC2 and NSF and ATP5PD and ATP5MF and ATP5PB and ATP5PF and ATP5ME or NSF and ATP5PB and ATP5PD and ATP5ME and ATP5MC3 and ATP5MG and ATP5MF and ATP5PF or ATP5MG and NSF and ATP5PD and ATP5MF and ATP5MC2 and ATP5PB and ATP5PF and ATP5ME or ATP5MC3 and ATP5MG and NSF and ATP5PD and ATP5PB and ATP5PF and ATP5MF and ATP5ME or ATP5MC3 and ATP5MG and NSF and ATP5PD and ATP5PF and ATP5MF and ATP5ME and ATP5PB or ATP5MG and NSF and ATP5PD and ATP5PB and ATP5MF and ATP5PF and ATP5MC1 and ATP5ME or NSF and ATP5PB and ATP5PD and ATP5PF and ATP5MC1 and ATP5ME and ATP5MG and ATP5MF or ATP5MC2 and NSF and ATP5PD and ATP5ME and ATP5PB and ATP5MG and ATP5MF and ATP5PF or ATP5MC2 and NSF and ATP5MF and ATP5PB and ATP5PD and ATP5ME and ATP5MG and ATP5PF or ATP5MG and NSF and ATP5PD and ATP5PB and ATP5MF and ATP5MC1 and ATP5PF and ATP5ME or ATP5MG and NSF and ATP5MC1 and ATP5MF and ATP5PB and ATP5PF and ATP5PD and ATP5ME or ATP5MC3 and ATP5MG and NSF and ATP5PD and ATP5PF and ATP5MF and ATP5PB and ATP5ME or NSF and ATP5PB and ATP5PD and ATP5ME and ATP5MG and ATP5MC2 and ATP5MF and ATP5PF or ATP5MC3 and ATP5MG and NSF and ATP5PD and ATP5PB and ATP5PF and ATP5MF and ATP5ME or ATP5MG and NSF and ATP5PD and ATP5MF and ATP5PF and ATP5ME and ATP5MC3 and ATP5PB or NSF and ATP5PB and ATP5PF and ATP5PD and ATP5MC1 and ATP5ME and ATP5MG and ATP5MF or ATP5MG and NSF and ATP5MC1 and ATP5PD and ATP5MF and ATP5PF and ATP5ME and ATP5PB or ATP5MG and NSF and ATP5PD and ATP5MF and ATP5PB and ATP5PF and ATP5MC1 and ATP5ME or NSF and ATP5MF and ATP5PB and ATP5PD and ATP5MC1 and ATP5ME and ATP5MG and ATP5PF or ATP5MG and ATP5MC2 and NSF and ATP5PD and ATP5PB and ATP5MF and ATP5PF and ATP5ME) | 11959398, 12110673, 15528193
NADH dehydrogenase, mitochondrial | 5 H+ [mitochondrion] + NADH [mitochondrion] + ubiquinone-10 [mitochondrion] → 4 H+ [cytosol] + NAD+ [mitochondrion] + Ubiquinol-10 [mitochondrion] | several | 1.6.99.3 | (NDUFB9) and (NDUFS2) and (NDUFS1) and (NDUFA12) and (NDUFA6) and (NDUFB3) and (NDUFB4) and (NDUFS6) and (NDUFA3) and (NDUFC2) and (NDUFA1) and (NDUFS7) and (NDUFS8) and (NDUFC1) and (NDUFV3) and (NDUFA10) and (NDUFS5) and (NDUFB10) and (MT-ND3) and (NDUFS3) and (TUSC3) and (MT-ND6) and (MT-ND4L) and (NDUFB6) and (NDUFB1) and (NDUFA7) and (NDUFV1) and (NDUFA5) and (MT-ND4) and (COXFA4) and (NDUFA13) and (NDUFB8) and (NDUFA9) and (NDUFB5) and (NDUFA11) and (NDUFS4) and (NDUFB7) and (MT-ND2) and (NDUFA2) and (NDUFA8) and (NDUFB2) and (NDUFAB1) and (MT-ND1) and (MT-ND5) and (NDUFV2) or (NDUFB9) and (NDUFS2) and (NDUFS1) and (NDUFA6) and (NDUFA12) and (NDUFB3) and (NDUFB4) and (NDUFS6) and (NDUFC2) and (NDUFA3) and (NDUFA1) and (NDUFS7) and (NDUFS8) and (NDUFB6) and (NDUFC1) and (NDUFA10) and (NDUFS5) and (NDUFB10) and (MT-ND3) and (TUSC3) and (NDUFS3) and (MT-ND6) and (MT-ND4L) and (NDUFB1) and (NDUFA7) and (NDUFV1) and (NDUFA5) and (MT-ND4) and (COXFA4) and (NDUFA13) and (NDUFB8) and (NDUFA9) and (NDUFA11) and (NDUFB5) and (NDUFS4) and (NDUFB7) and (MT-ND2) and (NDUFA2) and (NDUFA8) and (NDUFB2) and (MT-ND1) and (NDUFV3) and (NDUFAB1) and (NDUFV2) and (MT-ND5) or (NDUFB9) and (NDUFS2) and (NDUFS1) and (NDUFA6) and (NDUFA12) and (NDUFB3) and (NDUFB4) and (NDUFS6) and (NDUFC2) and (NDUFA3) and (NDUFA1) and (NDUFS7) and (NDUFS8) and (TUSC3) and (NDUFC1) and (NDUFA10) and (NDUFS5) and (MT-ND3) and (NDUFB10) and (NDUFS3) and (MT-ND6) and (NDUFB6) and (MT-ND4L) and (NDUFB1) and (NDUFA7) and (NDUFV1) and (NDUFA5) and (MT-ND4) and (COXFA4) and (NDUFA13) and (NDUFB8) and (NDUFA9) and (NDUFB5) and (NDUFA11) and (NDUFS4) and (NDUFB7) and (MT-ND2) and (NDUFA2) and (NDUFA8) and (NDUFB2) and (MT-ND1) and (NDUFV3) and (NDUFAB1) and (MT-ND5) and (NDUFV2) or (NDUFB9) and (NDUFS2) and (NDUFS1) and (NDUFA12) and (NDUFA6) and (NDUFB3) and (NDUFB4) and (NDUFS6) and (NDUFA3) and (NDUFC2) and (NDUFS7) and (NDUFA1) and (NDUFS8) and (NDUFB6) and (NDUFC1) and (NDUFV3) and (NDUFA10) and (NDUFS5) and (MT-ND3) and (NDUFB10) and (NDUFS3) and (TUSC3) and (MT-ND6) and (MT-ND4L) and (NDUFB1) and (NDUFA7) and (NDUFV1) and (NDUFA5) and (MT-ND4) and (COXFA4) and (NDUFA13) and (NDUFB8) and (NDUFA9) and (NDUFA11) and (NDUFB5) and (NDUFS4) and (NDUFB7) and (MT-ND2) and (NDUFA2) and (NDUFA8) and (NDUFB2) and (MT-ND1) and (NDUFAB1) and (NDUFV2) and (MT-ND5) or (NDUFB9) and (NDUFS2) and (NDUFS1) and (NDUFA12) and (NDUFA6) and (NDUFB3) and (NDUFB4) and (NDUFS6) and (NDUFA3) and (NDUFC2) and (NDUFA1) and (NDUFS7) and (NDUFS8) and (TUSC3) and (NDUFC1) and (NDUFV3) and (NDUFA10) and (NDUFS5) and (NDUFB10) and (MT-ND3) and (NDUFS3) and (MT-ND6) and (NDUFB6) and (MT-ND4L) and (NDUFB1) and (NDUFA7) and (NDUFA5) and (NDUFV1) and (MT-ND4) and (COXFA4) and (NDUFA13) and (NDUFB8) and (NDUFA9) and (NDUFA11) and (NDUFB5) and (NDUFS4) and (MT-ND2) and (NDUFB7) and (NDUFA2) and (NDUFA8) and (NDUFB2) and (NDUFAB1) and (MT-ND1) and (MT-ND5) and (NDUFV2) or (NDUFB9) and (NDUFS2) and (NDUFS1) and (NDUFA12) and (NDUFA6) and (NDUFB3) and (NDUFB4) and (NDUFS6) and (NDUFC2) and (NDUFA3) and (NDUFS7) and (NDUFA1) and (NDUFS8) and (TUSC3) and (NDUFB6) and (NDUFC1) and (NDUFA10) and (NDUFS5) and (NDUFB10) and (MT-ND3) and (NDUFS3) and (MT-ND6) and (MT-ND4L) and (NDUFB1) and (NDUFA7) and (NDUFA5) and (NDUFV1) and (MT-ND4) and (COXFA4) and (NDUFA13) and (NDUFB8) and (NDUFA9) and (NDUFB5) and (NDUFA11) and (NDUFS4) and (MT-ND2) and (NDUFB7) and (NDUFA2) and (NDUFA8) and (NDUFB2) and (MT-ND1) and (NDUFAB1) and (NDUFV3) and (MT-ND5) and (NDUFV2) or (NDUFB9) and (NDUFS2) and (NDUFS1) and (NDUFA6) and (NDUFA12) and (NDUFB3) and (NDUFB4) and (NDUFS6) and (NDUFC2) and (NDUFA3) and (NDUFS7) and (NDUFA1) and (NDUFS8) and (NDUFC1) and (NDUFA10) and (NDUFS5) and (MT-ND3) and (NDUFB10) and (NDUFS3) and (TUSC3) and (MT-ND6) and (NDUFB6) and (MT-ND4L) and (NDUFB1) and (NDUFA7) and (NDUFV1) and (NDUFA5) and (MT-ND4) and (COXFA4) and (NDUFA13) and (NDUFB8) and (NDUFA9) and (NDUFB5) and (NDUFA11) and (NDUFS4) and (NDUFB7) and (MT-ND2) and (NDUFA2) and (NDUFA8) and (NDUFB2) and (NDUFAB1) and (MT-ND1) and (NDUFV3) and (MT-ND5) and (NDUFV2) or (NDUFB9) and (NDUFS2) and (NDUFS1) and (NDUFA6) and (NDUFA12) and (NDUFB3) and (NDUFB4) and (NDUFS6) and (NDUFC2) and (NDUFA3) and (NDUFS7) and (NDUFA1) and (NDUFS8) and (TUSC3) and (NDUFB6) and (NDUFC1) and (NDUFV3) and (NDUFA10) and (NDUFS5) and (MT-ND3) and (NDUFB10) and (NDUFS3) and (MT-ND6) and (MT-ND4L) and (NDUFB1) and (NDUFA7) and (NDUFA5) and (NDUFV1) and (MT-ND4) and (COXFA4) and (NDUFA13) and (NDUFB8) and (NDUFA9) and (NDUFB5) and (NDUFA11) and (NDUFS4) and (NDUFB7) and (MT-ND2) and (NDUFA2) and (NDUFA8) and (NDUFB2) and (NDUFAB1) and (MT-ND1) and (MT-ND5) and (NDUFV2) | 19185523, 19185524, 7180843
inorganic diphosphatase | H2O + Diphosphate → H+ + 2 phosphate | cytosol | 3.6.1.1 | PPA1 | 10542310, 15533045
inorganic diphosphatase | H2O + Diphosphate → H+ + 2 phosphate | mitochondrion | 3.6.1.1 | (PPA2) or (PPA2) or (PPA2) or (PPA2) | 10542310, 15533045
sn-Glycerol-3-phosphate:(acceptor) 2-oxidoreductase Glycerophospholipid metabolism EC:1.1.5.3 | ubiquinone-10 [mitochondrion] + Glycerol 3-phosphate [cytosol] ⇌ Dihydroxyacetone phosphate [cytosol] + Ubiquinol-10 [mitochondrion] | several | 1.1.5.3 | (CFAP410) or (MARK1) or (PFKL) or (PFKM) or (PFKP) | 11955283, 2115809, 2923620, 3338458, 340460, 8401296, 8549872, 8579375, 9171333, 9244403, 9559543
Complex II reaction for respiratory chain | FADH2 + ubiquinone-10 → FAD + Ubiquinol-10 | mitochondrion | - | - | -
glycerophosphate shuttle for trasnfer of reducing equivalents | FAD + Glycerol 3-phosphate → FADH2 + Dihydroxyacetone phosphate | mitochondrion | - | - | -
cytochrome c oxidase, mitochondrial Complex IV | O2 + 4 Ferrocytochrome C → 4 H+ + 2 H2O + 4 Ferricytochrome c | mitochondrion | 1.9.3.1 | (UQCRC1) and (UQCRH) and (MT-CYB) and (UQCR11) and (UQCR10) and (UQCRC2) and (CYC1) and (UQCRFS1) and (UQCRQ) and (UQCRB) or (UQCRC1) and (UQCRH) and (UQCR10) and (UQCR11) and (MT-CYB) and (UQCRC2) and (UQCRFS1) and (CYC1) and (UQCRQ) and (UQCRB) | -